One subsystem of 21025 (SBRG/Pseudomonas_putida_GEMs), a genome-scale metabolic model of an organism or community that the file does not name: 4 reactions and 4 genes.
The model file names no subsystems; reactions are grouped by the subsystem or pathway that their identifiers have in BiGG, VMH, KEGG or MetaCyc, so a group may be only a fragment of its pathway.

reaction | equation | compartment | EC | gene rule | PMID
adenosylcobinamide phosphate synthase | Adenosyl-cobyric acid + 1-Aminopropan-2-ol + ATP -> Adenosyl cobinamide + ADP + H+ + Phosphate | cytosol | 6.3.1.10 | PP_1676 and PP_1675 | -
adenosylcobinamide phosphate synthase | Adenosyl-cobyric acid + D-1-Aminopropan-2-ol O-phosphate + ATP -> Adenosyl cobinamide phosphate + ADP + H+ + Phosphate | cytosol | 6.3.1.10 | PP_1676 and PP_1675 | -
cob II yrinic acid a c diamide reductase | 2 Cob(II)yrinate a,c diamide + NADH -> 2 Cob(I)yrinate a,c diamide + H+ + NAD+ | cytosol | - | PP_1674 | -
Precorrin-5 C1-methyltransferase | S-Adenosyl-L-methionine + Cobalt-precorrin 5 + H2O -> Acetaldehyde + S-Adenosyl-L-homocysteine + Cobalt-precorrin 6 + H+ | cytosol | 2.1.1.- | 12633_04953 | -

Subsystem: Vitamins and Cofactor Biosynthesis